Reactions with no subsystem in Escherichia coli O104 H4 str Ec11 4984
Subsystem of AGORA2 Escherichia coli O104 H4 str Ec11 4984, a genome-scale metabolic model of Escherichia coli O104 H4 str Ec11 4984, version 2.01. It holds 41 reactions and 20 genes.

- ADP [cytosol] + 4 H+ [periplasm] + phosphate [cytosol] => ATP [cytosol] + H2O [cytosol] + 3 H+ [cytosol]. ATP synthase (four protons for one ATP), periplasmatic, no gene assigned.
- 2 H+ [cytosol] + 0.5 O2 [cytosol] + Ubiquinol-8 [cytosol] => H2O [cytosol] + 2 H+ [periplasm] + Ubiquinone-8 [cytosol]. cytochrome oxidase bd (ubiquinol-8: 2 protons), periplasmatic, no gene assigned.
- Formate [cytosol] + 3 H+ [cytosol] + Ubiquinone-8 [cytosol] => CO2 [cytosol] + 2 H+ [periplasm] + Ubiquinol-8 [cytosol]. formate dehydrogenase (quinone-8: 2 protons), periplasmatic, no gene assigned.
- Reduced FMN + Isethionic acid + O2 => FMN + glycolaldehyde + H2O + H+ + Sulfite in the cytosol. FMNH2-dependent monooxygenase (EC 1.14.14.5), encoded by BAE68_RS23490 or WP_000055996.1.
- Reduced FMN + methanesulfonate + O2 => formaldehyde + FMN + H2O + H+ + Sulfite in the cytosol. FMNH2-dependent monooxygenase (methanesulfonate) (EC 1.14.14.34, 1.14.14.5, 1.14.14.), encoded by BAE68_RS23490 or WP_000055996.1.
- ethanesulfonate + Reduced FMN + O2 => Acetaldehyde + FMN + H2O + H+ + Sulfite in the cytosol. FMNH2-dependent monooxygenase (ethanesulfonate), encoded by BAE68_RS23490 or WP_000055996.1.
- butanesulfonate + Reduced FMN + O2 => Butanal + FMN + H2O + H+ + Sulfite in the cytosol. FMNH2-dependent monooxygenase (butanesulfonate) (EC 1.14.14.5), encoded by BAE68_RS23490 or WP_000055996.1.
- Reduced FMN + hexanesulfonate + O2 => FMN + H2O + H+ + hexanal + Sulfite in the cytosol. FMN-dependent monooxygenase (hexanesulfonate), encoded by BAE68_RS23490 or WP_000055996.1.
- Reduced FMN + O2 + sulfoacetate => FMN + glyoxylate + H2O + H+ + Sulfite in the cytosol. FMNH2-dependent monooxygenase (sulfoacetate), encoded by WP_000055996.1 or BAE68_RS23490.
- 2 Fe2+ + H+ + NAD+ <=> 2 Fe3+ + NADH in the cytosol. Fe2 NAD oxidoreductase, encoded by BAE68_RS22850.
- 0.0030965 10-Formyltetrahydrofolate + 0.0030965 2-Demethylmenaquinone 8 + 0.0030965 5-Methyltetrahydrofolate + 0.0030965 acyl carrier protein + 0.025011 Peptidoglycan polymer (n subunits) + 0.0030965 Adenosylcobalamin + 0.42793 L-alanine + 0.0030965 S-Adenosyl-L-methionine + 0.2467 L-arginine + 0.20083 L-asparagine + 0.20083 L-aspartate + 40.1102 ATP + 0.0030965 calcium(2+) + 0.0030965 Chloride + 0.010648 cardiolipin (tetraoctadecanoyl, n-C18:0) + 0.010648 cardiolipin (14-methyl-hexadecanoyl, anteiso-C17) + 0.010648 cardiolipin (15-methyl-hexadecanoyl, iso-C17) + 0.0030965 CoA + 0.0030965 Co2+ + 0.025011 core oligosaccharide lipid A + 0.084104 CTP + 0.0030965 Cu2+ + 0.076147 L-cysteine + 0.0157 dATP + 0.016341 dCTP + 0.016341 dGTP + DNA replication + 0.02504 dTDP-L-rhamnose + 0.0157 dTTP + 0.0030965 FAD + 0.0030965 Fe2+ + 0.0030965 Fe3+ + 0.21909 L-glutamine + 0.21909 L-glutamate + 0.50987 Glycine + 0.0030965 Reduced glutathione + 0.13541 GTP + 35.5403 H2O + 0.079264 L-histidine + 0.2418 L-isoleucine + 0.0030965 potassium + 0.02504 KDO(2)-lipid IV(A) with laurate + 0.37539 L-leucine + 0.28544 L-lysine + 0.1278 L-methionine + 0.0030965 magnesium + 0.0030965 Mn2+ + 0.0030965 Menaquinone 8 + 0.0030965 NAD+ + 0.0030965 NADP+ + 0.010648 phosphatidylethanolamine (dioctadecanoyl, n-C18:0) + 0.010648 Phosphatidylethanolamine (14-methyl-hexadecanoyl, anteiso-C17) + 0.010648 Phosphatidylethanolamine (15-methyl-hexadecanoyl, iso-C17) + 0.010648 Phosphatidylglycerol (dioctadecanoyl, n-C18:0) + 0.010648 Phosphatidylglycerol (14-methyl-hexadecanoyl, anteiso-C17) + 0.010648 Phosphatidylglycerol (15-methyl-hexadecanoyl, iso-C17) + 0.15452 L-phenylalanine + 0.0030965 Protoheme + 0.18435 L-proline + Protein biosynthesis + 0.0030965 Putrescine + 0.0030965 Pyridoxal 5-phosphate + 0.0030965 Ubiquinone-8 + 0.0030965 Riboflavin + RNA transcription + 0.17946 L-serine + 0.0030965 Siroheme + 0.0030965 sulfate + 0.0030965 Spermidine + 0.0030965 5,6,7,8-Tetrahydrofolate + 0.0030965 Thiamine diphosphate + 0.21107 L-threonine + 0.047202 L-tryptophan + 0.12068 L-tyrosine + 0.025011 Undecaprenyl diphosphate + 0.090832 UTP + 0.35223 L-valine + 0.0030965 Zinc => 0.025011 Peptidoglycan polymer (n-1 subunits) + 40 ADP + 0.0030965 apoprotein + Produced biomass + 0.0030965 Cobinamide + 0.0030965 5,6-Dimethylbenzimidazole + 40 H+ + 39.9969 phosphate + 0.4846 Diphosphate in the cytosol. bio1, no gene assigned.
- H+ + NADH + Riboflavin => NAD+ + Reduced riboflavin in the cytosol. flavin reductase (NAD) (EC 1.5.1.36, 1.5.1.41), encoded by BAE68_RS21165.
- Reduced ferredoxin + NADP+ => Oxidized ferredoxin + H+ + NADPH in the cytosol. frdo (EC 1.18.1.2), encoded by WP_001287005.1 or WP_000796320.1 or BAE68_RS15580.
- Reduced ferredoxin => Oxidized ferredoxin + Hydrogen in the cytosol. hydrogen:ferredoxin oxidoreductase (EC 1.12.7.2), no gene assigned.
- Hydrogen [cytosol] + 2 H+ [cytosol] + Ubiquinone-8 [cytosol] => 2 H+ [periplasm] + Ubiquinol-8 [cytosol]. hydrogenase (ubiquinone-8: 2 protons), periplasmatic, no gene assigned.
- Hydrogen [cytosol] + 2 H+ [cytosol] + Menaquinone 8 [cytosol] => 2 H+ [periplasm] + Menaquinol 8 [cytosol]. Hydrogenase (menaquinone8: 2 protons), periplasmatic, no gene assigned.
- 4 H+ [cytosol] + Menaquinol 8 [cytosol] + 0.5 O2 [cytosol] => H2O [cytosol] + 4 H+ [periplasm] + Menaquinone 8 [cytosol]. Cytochrome oxidase, proton pump (Menaquinol), periplasmatic, no gene assigned.
- H+ + Menaquinone 8 + NADH => Menaquinol 8 + NAD+ in the cytosol. NADH dehydrogenase (menaquinone-8 & 0 protons) (EC 1.6.5.3), encoded by BAE68_RS25225 or WP_000211045.1.
- 2 H+ [cytosol] + Menaquinol 8 [cytosol] + 0.5 O2 [cytosol] => H2O [cytosol] + 2 H+ [periplasm] + Menaquinone 8 [cytosol]. cytochrome oxidase bd (menaquinol-8: 2 protons), periplasmatic, no gene assigned.
- Dimethyl sulfoxide + Menaquinol 8 => Dimethyl sulfide + H2O + Menaquinone 8 in the cytosol. Dimethyl sulfoxide reductase (Menaquinol 8) (EC 1.8.5.3), encoded by (BAE68_RS01465 or BAE68_RS23280) and BAE68_RS23285 and BAE68_RS23275.
- Dimethyl sulfoxide [periplasm] + Menaquinol 8 [cytosol] => Dimethyl sulfide [periplasm] + H2O [periplasm] + Menaquinone 8 [cytosol]. Dimethyl sulfoxide reductase (Menaquinol), periplasmatic, no gene assigned.
- 2 H+ [periplasm] + 3 Menaquinol 8 [cytosol] + Nitrite [periplasm] => 2 H2O [periplasm] + 3 Menaquinone 8 [cytosol] + Ammonium [periplasm]. Ammonia-forming cytochrome c nitrite reductase, periplasmic (Menaquinol), periplasmatic, no gene assigned.
- 2 H+ [cytosol] + Menaquinol 8 [cytosol] + Nitrate [cytosol] => H2O [cytosol] + 2 H+ [periplasm] + Menaquinone 8 [cytosol] + Nitrite [cytosol]. Nitrate reductase (Menaquinol-8), periplasmatic, no gene assigned.
- 5 H+ + 3 NADH + Nitrite => 2 H2O + 3 NAD+ + Ammonium in the cytosol. nitrite Reductase (NADH) (EC 1.7.1.15), encoded by 1240761.3.2417_51.peg.
- 5 H+ + 3 NADPH + Nitrite => 2 H2O + 3 NADP+ + Ammonium in the cytosol. Nitrite reductase (NADP) (EC 1.7.1.4), encoded by 1240761.3.2417_51.peg.
- 6 Ferricytochrome c + 2 H2O + Ammonium <=> 6 Ferrocytochrome C + 8 H+ + Nitrite in the cytosol. Cytochrome c nitrite reductase (EC 1.7.2.2), encoded by BAE68_RS16380.
- Menaquinol 8 [cytosol] + Nitrate [periplasm] => H2O [periplasm] + Menaquinone 8 [cytosol] + Nitrite [periplasm]. Respiratory nitrate reductase, periplasmic (Menaquinol), periplasmatic, no gene assigned.
- 2 H+ [periplasm] + Nitrite [periplasm] + 3 Ubiquinol-8 [cytosol] => 2 H2O [periplasm] + Ammonium [periplasm] + 3 Ubiquinone-8 [cytosol]. Ammonia-forming cytochrome c nitrite reductase, periplasmic (Ubiquinol), periplasmatic, no gene assigned.
- H+ + Menaquinol 8 + Trimethylamine N-oxide => H2O + Menaquinone 8 + trimethylamine in the cytosol. Trimethylamine N-oxide reductase (menaquinol 8) (EC 1.6.6.9), encoded by BAE68_RS23275 and (BAE68_RS01465 or BAE68_RS23280) and BAE68_RS23285.
- H+ [periplasm] + Menaquinol 8 [cytosol] + Trimethylamine N-oxide [periplasm] => H2O [periplasm] + Menaquinone 8 [cytosol] + trimethylamine [periplasm]. Trimethylamine N-oxide reductase menaquinol 8 (extracellular) irreversible, periplasmatic, no gene assigned.
- 2-Demethylmenaquinol 8 [cytosol] + H+ [periplasm] + Trimethylamine N-oxide [periplasm] <=> 2-Demethylmenaquinone 8 [cytosol] + H2O [periplasm] + trimethylamine [periplasm]. Trimethylamine N-oxide reductase demethylmenaquinol 8 (extracellular), periplasmatic, no gene assigned.
- 2-Demethylmenaquinone 8 + Hydrogen => 2-Demethylmenaquinol 8 in the cytosol. Hydrogenase (Demethylmenaquinone-8: 2 protons) (EC 1.12.99.6), encoded by (BAE68_RS10375 or BAE68_RS23685) and (BAE68_RS23690 or BAE68_RS10360).
- 2-Demethylmenaquinol 8 + Dimethyl sulfoxide => 2-Demethylmenaquinone 8 + Dimethyl sulfide + H2O in the cytosol. Dimethyl sulfoxide reductase (Demethylmenaquinol 8) (EC 1.8.5.3), encoded by BAE68_RS23275 and (BAE68_RS01465 or BAE68_RS23280) and BAE68_RS23285.
- 2-Demethylmenaquinone 8 + H+ + NADH => 2-Demethylmenaquinol 8 + NAD+ in the cytosol. NADH dehydrogenase (demethylmenaquinone-8 & 0 protons) (EC 1.6.5.3), encoded by BAE68_RS25225 or WP_000211045.1.
- 2-Demethylmenaquinol 8 [cytosol] + Dimethyl sulfoxide [periplasm] => 2-Demethylmenaquinone 8 [cytosol] + Dimethyl sulfide [periplasm] + H2O [periplasm]. Dimethyl sulfoxide reductase (2-demethylmenaquinone), periplasmatic, no gene assigned.
- 2-Demethylmenaquinol 8 + H+ + Trimethylamine N-oxide => 2-Demethylmenaquinone 8 + H2O + trimethylamine in the cytosol. Trimethylamine N-oxide reductase (demethylmenaquinol 8) (EC 1.6.6.9), encoded by BAE68_RS23275 and BAE68_RS23285 and (BAE68_RS01465 or BAE68_RS23280).
- H+ + NADH + Ubiquinone-8 => NAD+ + Ubiquinol-8 in the cytosol. NADH dehydrogenase (ubiquinone-8 ) (EC 1.6.5.3), encoded by WP_000211045.1 or BAE68_RS25225.
- 4.5 H+ [cytosol] + NADH [cytosol] + Ubiquinone-8 [cytosol] => 3.5 H+ [periplasm] + NAD+ [cytosol] + Ubiquinol-8 [cytosol]. NADH dehydrogenase (ubiquinone-8 & 3.5 protons), periplasmatic, no gene assigned.
- 2 H+ [cytosol] + Nitrate [cytosol] + Ubiquinol-8 [cytosol] => H2O [cytosol] + 2 H+ [periplasm] + Nitrite [cytosol] + Ubiquinone-8 [cytosol]. Nitrate reductase (Ubiquinol-8), periplasmatic, no gene assigned.
- Nitrate [periplasm] + Ubiquinol-8 [cytosol] => H2O [periplasm] + Nitrite [periplasm] + Ubiquinone-8 [cytosol]. Respiratory nitrate reductase, periplasmic (Ubiquinol), periplasmatic, no gene assigned.
- Glycerol 3-phosphate + Chinone <=> Dihydroxyacetone phosphate + Hydroquinone in the cytosol. sn-glycerol 3-phosphate:quinone oxidoreductase, encoded by WP_000448139.1.

Genes: BAE68_RS01465, BAE68_RS23280, BAE68_RS23285, BAE68_RS23275, BAE68_RS23490, WP_000055996.1, BAE68_RS22850, BAE68_RS21165, WP_001287005.1, WP_000796320.1, BAE68_RS15580, BAE68_RS10375, BAE68_RS23685, BAE68_RS23690, BAE68_RS10360, BAE68_RS25225, WP_000211045.1, 1240761.3.2417_51.peg, BAE68_RS16380, WP_000448139.1